octane oxidation in an organism or community that the file does not name
Subsystem of akk_GCF_018847155.1 (Zhangjyfree/fast-mic-manuscript), a genome-scale metabolic model of an organism or community that the file does not name. It holds 33 reactions.

1. Butanoate:CoA ligase (AMP-forming) (rxn00873_c0), EC 6.2.1.2, 6.2.1.3
   ATP + CoA + Butyrate -> PPi + H+ + AMP + Butyryl-CoA  (cytosol)

2. Palmitate:CoA ligase (AMP-forming) (rxn00947_c0), EC 6.2.1.2, 6.2.1.3
   ATP + CoA + Palmitate -> PPi + H+ + AMP + Palmitoyl-CoA  (cytosol)

3. FACOAL140(ISO) (rxn05247_c0), EC 6.2.1.2, 6.2.1.3
   ATP + CoA + fa1 -> PPi + AMP + fa1coa  (cytosol)

4. FACOAL150(anteiso) (rxn05248_c0), EC 6.2.1.2, 6.2.1.3
   ATP + CoA + fa4 -> PPi + AMP + fa4coa  (cytosol)

5. FACOAL150(ISO) (rxn05249_c0), EC 6.2.1.2, 6.2.1.3
   ATP + CoA + fa3 -> PPi + AMP + fa3coa  (cytosol)

6. FACOAL160(ISO) (rxn05250_c0), EC 6.2.1.2, 6.2.1.3
   ATP + CoA + fa6 -> PPi + AMP + fa6coa  (cytosol)

7. FACOAL170(anteiso) (rxn05251_c0), EC 6.2.1.2, 6.2.1.3
   ATP + CoA + fa12 -> PPi + AMP + fa12coa  (cytosol)

8. FACOAL170(ISO) (rxn05252_c0), EC 6.2.1.2, 6.2.1.3
   ATP + CoA + fa11 -> PPi + AMP + fa11coa  (cytosol)

9. acyl-coenzyme A ligase (rxn05736_c0), EC 6.2.1.2, 6.2.1.3
   ATP + CoA + Myristic acid -> PPi + H+ + AMP + Myristoyl-CoA  (cytosol)

10. fatty-acid-CoA ligase (decanoate transport via vectoral Co-A coupling) (rxn08448_c0), EC 6.2.1.2, 6.2.1.3
   ATP [cytosol] + CoA [cytosol] + H+ [extracellular space] + Decanoate [extracellular space] -> PPi [cytosol] + 2 H+ [cytosol] + AMP [cytosol] + Decanoyl-CoA [cytosol]

11. fatty-acid-CoA ligase (dodecanoate transport via vectoral Co-A coupling) (rxn08449_c0), EC 6.2.1.2, 6.2.1.3
   ATP [cytosol] + CoA [cytosol] + H+ [extracellular space] + ddca [extracellular space] -> PPi [cytosol] + 2 H+ [cytosol] + AMP [cytosol] + Lauroyl-CoA [cytosol]

12. fatty-acid-CoA ligase (tetradecanoate transport via vectoral Co-A coupling) (rxn08450_c0), EC 6.2.1.2, 6.2.1.3
   ATP [cytosol] + CoA [cytosol] + H+ [extracellular space] + Myristic acid [extracellular space] -> PPi [cytosol] + 2 H+ [cytosol] + AMP [cytosol] + Myristoyl-CoA [cytosol]

13. fatty-acid-CoA ligase (tetradecenoate transport via vectoral Co-A coupling) (rxn08451_c0), EC 6.2.1.2, 6.2.1.3
   ATP [cytosol] + CoA [cytosol] + H+ [extracellular space] + tetradecenoate [extracellular space] -> PPi [cytosol] + H+ [cytosol] + AMP [cytosol] + Tetradecenoyl-CoA [cytosol]

14. fatty-acid-CoA ligase (hexadecanoate transport via vectoral Co-A coupling) (rxn08452_c0), EC 6.2.1.2, 6.2.1.3
   ATP [cytosol] + CoA [cytosol] + H+ [extracellular space] + Palmitate [extracellular space] -> PPi [cytosol] + 2 H+ [cytosol] + AMP [cytosol] + Palmitoyl-CoA [cytosol]

15. fatty-acid-CoA ligase (hexadecenoate transport via vectoral Co-A coupling) (rxn08453_c0), EC 6.2.1.2, 6.2.1.3
   ATP [cytosol] + CoA [cytosol] + H+ [extracellular space] + hexadecenoate [extracellular space] -> PPi [cytosol] + H+ [cytosol] + AMP [cytosol] + Hexadecenoyl-CoA [cytosol]

16. fatty-acid-CoA ligase (octadecanoate transport via vectoral Co-A coupling) (rxn08454_c0), EC 6.2.1.2, 6.2.1.3
   ATP [cytosol] + CoA [cytosol] + H+ [extracellular space] + ocdca [extracellular space] -> PPi [cytosol] + 2 H+ [cytosol] + AMP [cytosol] + strcoa [cytosol]

17. fatty-acid-CoA ligase (octadecenoate transport via vectoral Co-A coupling) (rxn08455_c0), EC 6.2.1.2, 6.2.1.3
   ATP [cytosol] + CoA [cytosol] + H+ [extracellular space] + octadecenoate [extracellular space] -> PPi [cytosol] + H+ [cytosol] + AMP [cytosol] + Octadecenoyl-CoA [cytosol]

18. fatty-acid-CoA ligase (hexanoate transport via vectoral Co-A coupling) (rxn08456_c0), EC 6.2.1.2, 6.2.1.3
   ATP [cytosol] + CoA [cytosol] + H+ [extracellular space] + Hexanoate [extracellular space] -> PPi [cytosol] + 2 H+ [cytosol] + AMP [cytosol] + Hexanoyl-CoA [cytosol]

19. fatty-acid-CoA ligase (octanoate transport via vectoral Co-A coupling) (rxn08457_c0), EC 6.2.1.2, 6.2.1.3
   ATP [cytosol] + CoA [cytosol] + H+ [extracellular space] + octanoate [extracellular space] -> PPi [cytosol] + 2 H+ [cytosol] + AMP [cytosol] + Octanoyl-CoA [cytosol]

20. octanoyl-CoA ligase (rxn09444_c0), EC 6.2.1.2, 6.2.1.3
   ATP + CoA + octanoate -> PPi + H+ + AMP + Octanoyl-CoA  (cytosol)

21. fatty-acid--CoA ligase (octadecynoate) (rxn09447_c0), EC 6.2.1.2, 6.2.1.3
   ATP + CoA + octadecynoate -> PPi + AMP + Octadecynoyl-CoA  (cytosol)

22. acyl-coenzyme A ligase (rxn09449_c0), EC 6.2.1.2, 6.2.1.3
   ATP + CoA + ocdca -> PPi + H+ + AMP + strcoa  (cytosol)

23. acyl-coenzyme A ligase (rxn09452_c0), EC 6.2.1.2, 6.2.1.3
   ATP + CoA + ddca -> PPi + H+ + AMP + Lauroyl-CoA  (cytosol)

24. fatty-acid--CoA ligase (decanoate), peroxisomal (rxn09453_c0), EC 6.2.1.2, 6.2.1.3
   ATP + CoA + Decanoate -> PPi + H+ + AMP + Decanoyl-CoA  (cytosol)

25. fatty-acid--CoA ligase (Iso-C16:1) (rxn10019_c0), EC 6.2.1.2, 6.2.1.3
   ATP + CoA + Fatty acid (Iso-C16:1) <-> PPi + H+ + AMP + Iso-C16:1 CoA  (cytosol)

26. fatty-acid--CoA ligase (anteiso-C17:1) (rxn10020_c0), EC 6.2.1.2, 6.2.1.3
   ATP + CoA + Fatty acid (Anteiso-C17:1) <-> PPi + H+ + AMP + Anteiso-C17:1 CoA  (cytosol)

27. fatty-acid--CoA ligase (Iso-C17:1) (rxn10021_c0), EC 6.2.1.2, 6.2.1.3
   ATP + CoA + Fatty acid (Iso-C17:1) <-> PPi + H+ + AMP + Iso-C17:1 CoA  (cytosol)

28. fatty-acid--CoA ligase (Iso-C14:0) (rxn10404_c0), EC 6.2.1.2, 6.2.1.3
   ATP + CoA + fa1 -> PPi + AMP + Iso-C14:0 CoA  (cytosol)

29. fatty-acid--CoA ligase (anteiso-C15:0) (rxn10405_c0), EC 6.2.1.2, 6.2.1.3
   ATP + CoA + fa4 -> PPi + AMP + Anteiso-C15:0 CoA  (cytosol)

30. fatty-acid--CoA ligase (Iso-C15:0) (rxn10406_c0), EC 6.2.1.2, 6.2.1.3
   ATP + CoA + fa3 -> PPi + AMP + Iso-C15:0 CoA  (cytosol)

31. fatty-acid--CoA ligase (Iso-C16:0) (rxn10407_c0), EC 6.2.1.2, 6.2.1.3
   ATP + CoA + fa6 -> PPi + AMP + Iso-C16:0 CoA  (cytosol)

32. fatty-acid--CoA ligase (Iso-C17:0) (rxn10409_c0), EC 6.2.1.2, 6.2.1.3
   ATP + CoA + fa11 -> PPi + AMP + Iso-C17:0 CoA  (cytosol)

33. acyl coa transferase (c18:1(c9)) (rxn12282_c0), EC 6.2.1.2, 6.2.1.3
   ATP + CoA + Oleate -> PPi + H+ + AMP + cis-octadec-9-enoyl-coa  (cytosol)